Generated by homology with MetaCyc database (JunGeng/Microbiota-D3): coenzyme A biosynthesis I (prokaryotic)
Organism: Faecalibacterium prausnitzii
3 reactions and 2 genes.

1. phosphopantothenoylcysteine synthetase, EC 6.3.2.5
   (R)-4'-phosphopantothenate + CTP + L-cysteine → CMP + diphosphate + H+ + (R)-4'-phosphopantothenoyl-L-cysteine  (system)
   Genes: WP_005931764.1

2. phosphopantothenoylcysteine decarboxylase;4'-phosphopantothenoylcysteine decarboxylase, EC 4.1.1.36
   H+ + (R)-4'-phosphopantothenoyl-L-cysteine → CO2 + 4'-phosphopantetheine  (system)
   Genes: WP_005931764.1

3. 4'-phosphopantetheine adenylyltransferase;pantetheine-phosphate adenylyltransferase;4'-phosphopantotheine adenylyltransferase, EC 2.7.7.3
   ATP + 4'-phosphopantetheine + H+ → 3'-dephospho-CoA + diphosphate  (system)
   Genes: WP_005932740.1